AGORA2 Bacillus cereus AH1273: Folate metabolism
Organism: Bacillus cereus AH1273
21 reactions and 17 genes.

reaction | equation | compartment | EC | gene rule | PMID
ADCS: 4-amino-4-deoxychorismate synthase | chorismate + L-glutamine → 4-amino-4-deoxychorismate + L-glutamate | cytosol | 2.6.1.85 | BCERE0030_RS00370 or BCERE0030_RS05960 or BCERE0030_RS00365 | -
ADCL: 4-aminobenzoate synthase | 4-amino-4-deoxychorismate → 4-Aminobenzoate + H+ + Pyruvate | cytosol | 4.1.3.38 | BCERE0030_RS00375 | -
DHPS: dihydropteroate synthase | 2-Amino-4-hydroxy-6-hydroxymethyl-7,8-dihydropteridine + 4-Aminobenzoate → Dihydropteroate + H2O | cytosol | 2.5.1.15 | BCERE0030_RS00380 | -
DHFS: dihydrofolate synthase | ATP + Dihydropteroate + L-glutamate → ADP + 7,8-Dihydrofolate + H+ + phosphate | cytosol | 6.3.2.12 | BCERE0030_RS20925 and BCERE0030_RS20925 | -
DHFOR2: dihydrofolate reductase | 7,8-Dihydrofolate + NADP+ ⇌ Folate + NADPH | cytosol | 1.5.1.3 | BCERE0030_RS10595 or BCERE0030_RS02900 | -
DHFR: Dihydrofolate Reductase | 7,8-Dihydrofolate + H+ + NADPH ⇌ NADP+ + 5,6,7,8-Tetrahydrofolate | cytosol | 1.5.1.3 | BCERE0030_RS10595 or BCERE0030_RS02900 | -
FPGS_tm: TetrahydrofolateL-glutamate gamma-ligase (ADP-forming) | ATP + L-glutamate + 5,6,7,8-Tetrahydrofolate → ADP + H+ + phosphate + Tetrahydrofolyl-[Glu](2) | cytosol | 6.3.2.17 | BCERE0030_RS20925 and BCERE0030_RS20925 | -
FTHFL: Formate-Tetrahydrofolate Ligase | ATP + Formate + 5,6,7,8-Tetrahydrofolate → 10-Formyltetrahydrofolate + ADP + phosphate | cytosol | 6.3.2.17 | BCERE0030_RS10030 | -
FPGS7: Folylpolyglutamate Synthetase (10Fthf) | 10-Formyltetrahydrofolate + ATP + 4 L-glutamate → 10-formyltetrahydrofolate-[Glu](5) + ADP + 3 H2O + H+ + phosphate | cytosol | 6.3.2.17 | BCERE0030_RS20925 and BCERE0030_RS20925 | -
MTHFC: Methenyltetrahydrofolate Cyclohydrolase | H2O + 5,10-Methenyltetrahydrofolate ⇌ 10-Formyltetrahydrofolate + H+ | cytosol | 3.5.4.9 | BCERE0030_RS10030 or (BCERE0030_RS19560 and BCERE0030_RS19560) | -
FOLD3: dihydropteroate synthase | 2-Amino-4-hydroxy-6-hydroxymethyl-7,8-dihydropteridine diphosphate + 4-Aminobenzoate → Dihydropteroate + Diphosphate | cytosol | 2.5.1.15 | BCERE0030_RS00380 | -
AKP1: alkaline phosphatase (Dihydroneopterin) | 7,8-dihydroneopterin 3-triphosphate(4-) + 3 H2O → Dihydroneopterin + 2 H+ + 3 phosphate | cytosol | 3.1.3.1 | BCERE0030_RS15200 or BCERE0030_RS20205 | -
DHNPA: dihydroneopterin aldolase | Dihydroneopterin → 2-Amino-4-hydroxy-6-hydroxymethyl-7,8-dihydropteridine + glycolaldehyde | cytosol | 4.1.2.25 | BCERE0030_RS00385 | -
HPPK: 2-amino-4-hydroxy-6-hydroxymethyldihydropteridine diphosphokinase | 2-Amino-4-hydroxy-6-hydroxymethyl-7,8-dihydropteridine + ATP → 2-Amino-4-hydroxy-6-hydroxymethyl-7,8-dihydropteridine diphosphate + AMP + H+ | cytosol | 2.7.6.3 | BCERE0030_RS00390 | -
FTHFCL: 5-Formethyltetrahydrofolate Cyclo-Ligase | 5-formyltetrahydrofolate(2-) + ATP → ADP + 5,10-Methenyltetrahydrofolate + phosphate | cytosol | 6.3.3.2 | BCERE0030_RS19705 | -
MTHFD: Methylenetetrahydrofolate Dehydrogenase (NADP) | 5,10-Methylenetetrahydrofolate + NADP+ ⇌ 5,10-Methenyltetrahydrofolate + NADPH | cytosol | 1.5.1.5 | BCERE0030_RS19560 and BCERE0030_RS19560 | -
METFR: methylenetetrahydrofolate reductase NADPH2 | 5-Methyltetrahydrofolate + NADP+ ⇌ 2 H+ + 5,10-Methylenetetrahydrofolate + NADPH | cytosol | 1.5.1.20 | BCERE0030_RS19755 | -
r0120: GTP 7, 8-8, 9-Dihydrolase | GTP + H2O → Formamidopyrimidine nucleoside triphosphate | cytosol | 3.5.4.16 | BCERE0030_RS07325 | -
r0775: Formamidopyrimidine Nucleoside Triphosphate 7, 8-8, 9-Dihydrolase | Formamidopyrimidine nucleoside triphosphate + H2O → 2,5-Diaminopyrimidine nucleoside triphosphate + Formate + H+ | cytosol | 3.5.4.16 | BCERE0030_RS07325 | -
r0777: GTP 7, 8-8, 9-Dihydrolase | 2,5-Diaminopyrimidine nucleoside triphosphate → 2,5-Diamino-6-(5-triphosphoryl-3,4-trihydroxy-2-oxopentyl)- amino-4-oxopyrimidine | cytosol | 3.5.4.16 | BCERE0030_RS07325 | -
r0708: 2-Amino-4-Hydroxy-6- (Erythro-1, 2, 3-Trihydroxypropyl) Dihydropteridine Triphosphate 7, 8-8, 9-Dihydrolase | 7,8-dihydroneopterin 3-triphosphate(4-) + H2O → 2,5-Diamino-6-(5-triphosphoryl-3,4-trihydroxy-2-oxopentyl)- amino-4-oxopyrimidine | cytosol | 3.5.4.16 | BCERE0030_RS07325 | -